Path2Models BMID000000141963: Benzoate degradation
Organism: Aciduliprofundum boonei (strain DSM 19572 / T469)
2 reactions and 2 genes.
The model assigns no subsystems; reactions are grouped by the KEGG pathway of their KEGG reaction, so a group may be only a fragment of its pathway. Arrows are two-way because the pipeline did not curate directions.

reaction | equation | compartment | EC | gene rule | PMID
MNXR341_i: Acetyl-CoA:acetyl-CoA C-acetyltransferase | CoA + acetoacetyl-CoA(4-) ⇌ 2 acetyl-CoA(4-) | intracellular | 2.3.1.16, 2.3.1.9 | ABOO_RS01710 | -
MNXR8533_i: Glutaconyl-1-CoA carboxy-lyase | H(+) + trans-glutaconyl-CoA ⇌ CO(2) + crotonoyl-CoA(4-) | intracellular | 1.3.8.6, 4.1.1.70 | MetaCyc_GJNL_1408_MONOMER | -

Genes: ABOO_RS01710, MetaCyc_GJNL_1408_MONOMER